Organism: Homo sapiens
Category: Metabolite Pathway / Metabolic

Summary:
A triglyceride (TG, triacylglycerol, TAG, or triacylglyceride) is an ester derived from glycerol and three fatty acids. Triglycerides are the main constituents of body fat in humans and other animals, as well as vegetable fat. They are also present in the blood to enable the bidirectional transference of adipose fat and blood glucose from the liver, and are a major component of human skin oils. (Wikipedia) De novo biosynthesis of triglycerides is also known as the phosphatidic acid pathway, and it is mainly associated with the liver and adipose tissue. All membrane-localized enzymes are coloured dark green in the image. First, dihydroxyacetone phosphate (or glycerone phosphate) from glycolysis is used by the cytosolic enzyme glycerol-3-phosphate dehydrogenase [NAD(+)] to synthesize sn-glycerol 3-phosphate. Second, the mitochondrial outer membrane enzyme glycerol-3-phosphate acyltransferase esterifies an acyl-group to the sn-1 position of sn-glycerol 3-phosphate to form 1-acyl-sn-glycerol 3-phosphate (lysophosphatidic acid or LPA). The next three steps are localized to the endoplasmic reticulum membrane. The enzyme 1-acyl-sn-glycerol-3-phosphate acyltransferase converts LPA into phosphatidic acid (1,2-diacyl-sn-glycerol 3-phosphate) by esterifying an acyl-group to the sn-2 position of the glycerol backbone. Next, magnesium-dependent phosphatidate phosphatase catalyzes the conversion of phosphatidic acid into diacylglycerol. Last, the enzyme diacylglycerol O-acyltransferase synthesizes triacylglycerol from diacylglycerol and a fatty acyl-CoA.

Proteins:
Glycerol-3-phosphate acyltransferase 1, mitochondrial (GPAM, Q9HCL2); Glycerol-3-phosphate dehydrogenase [NAD(+)], cytoplasmic (GPD1, P21695); 1-acyl-sn-glycerol-3-phosphate acyltransferase alpha (AGPAT1, Q99943); Diacylglycerol O-acyltransferase 1 (DGAT1, O75907); Phosphatidate phosphatase LPIN1 (LPIN1, Q14693)

Metabolites:
Coenzyme A; DG(i-21:0/17:0/0:0); Dihydroxyacetone phosphate; Glycerol 3-phosphate; Heptadecanoyl-CoA; Hydrogen Ion; Isoheneicosanoyl-CoA; LPA(i-21:0/0:0); NAD; NADH; PA(i-21:0/17:0); Phosphate; TG(i-21:0/17:0/17:0); Water

Steps:
1. NADH + Dihydroxyacetone phosphate + Hydrogen Ion => NAD + Glycerol 3-phosphate; catalysed by Glycerol-3-phosphate dehydrogenase [NAD(+)], cytoplasmic (GPD1)
2. Isoheneicosanoyl-CoA + Glycerol 3-phosphate => Coenzyme A + LPA(i-21:0/0:0); catalysed by Glycerol-3-phosphate acyltransferase 1, mitochondrial (GPAM)
3. Heptadecanoyl-CoA + LPA(i-21:0/0:0) => Coenzyme A + PA(i-21:0/17:0); catalysed by 1-acyl-sn-glycerol-3-phosphate acyltransferase alpha (AGPAT1)
4. Water + PA(i-21:0/17:0) => DG(i-21:0/17:0/0:0) + Phosphate; catalysed by Phosphatidate phosphatase LPIN1 (LPIN1)
5. Heptadecanoyl-CoA + DG(i-21:0/17:0/0:0) => Coenzyme A + TG(i-21:0/17:0/17:0); catalysed by Diacylglycerol O-acyltransferase 1 (DGAT1)

Linked pathways:
Glycolysis via Dihydroxyacetone phosphate

References:
PMID 18238778, PMID 21873652, PMID 16214399, PMID 8944226, PMID 24549054, PMID 7772607, PMID 14702039, PMID 17974005

Pathway: De Novo Triacylglycerol Biosynthesis TG(i-21:0/17:0/17:0) (SMP0040888, PW041792)